Lachnospiraceae oral taxon 107 str F0167 (ModelSEED/AGORA2_models): genome-scale metabolic model of an organism or community that the file does not name
File Lachnospiraceae_oral_taxon_107_str_F0167.xml in the GitHub repository ModelSEED/AGORA2_models.

The model has 1046 reactions, 975 metabolites and 655 genes. Metabolites by compartment: cytoplasm 846, extracellular 129.
The model file names no subsystems; reactions are grouped by the subsystem or pathway that their identifiers have in BiGG, VMH, KEGG or MetaCyc, so a group may be only a fragment of its pathway.

Subsystems (reactions, genes):
- Exchange/demand reaction: 140, 106
- Glycerophospholipid metabolism: 122, 14
- Fatty acid synthesis: 71, 6
- Transport: 71, 108
- Transport, extracellular: 66, 48
- Cofactor and Prosthetic Group Biosynthesis: 64, 52
- Alternate Carbon Metabolism: 58, 69
- Nucleotide Salvage Pathway: 45, 28
- Cell Envelope Biosynthesis: 34, 20
- Glycolysis / Gluconeogenesis: 24, 32
- Valine, leucine, and isoleucine metabolism: 18, 15
- Arginine and proline metabolism: 18, 19
- Membrane Lipid Metabolism: 18, 6
- Tyrosine, Tryptophan, and Phenylalanine Metabolism: 17, 19
- Peptide metabolism: 15, 1
- Purine and Pyrimidine Biosynthesis: 14, 19
- Pentose phosphate pathway: 13, 19
- Pyruvate metabolism: 10, 13
- Cell wall biosynthesis: 10, 7
- Starch and sucrose metabolism: 9, 7
- Folate Metabolism: 9, 9
- Methionine and cysteine metabolism: 8, 12
- Pyrimidine catabolism: 8, 7
- Butanoate metabolism: 7, 7
- Methionine Metabolism: 7, 7
- Threonine and Lysine Metabolism: 7, 7
- Citric Acid Cycle: 7, 7
- Reactions with no subsystem: 6, 8
- Terpenoid backbone biosynthesis: 6, 4
- Vitamins and Cofactor Biosynthesis: 5, 4
- Vitamin B12 metabolism: 5, 4
- Oxidative Phosphorylation: 5, 11
- Porphyrin and chlorophyll metabolism: 5, 5
- Alanine and Aspartate Metabolism: 4, 4
- Cysteine Metabolism: 4, 4
- Glycine, serine, alanine, and threonine metabolism: 4, 4
- Glutamate metabolism: 4, 8
- Peptidoglycan Metabolism: 4, 4
- Valine, leucine and isoleucine degradation: 4, 3
- Histidine metabolism: 4, 5
- NAD Metabolism: 4, 3
- Drug metabolism: 3, 3
- Amino Acid Metabolism: 3, 2
- Nucleotide interconversion: 3, 5
- COA SYNTHESIS: 3, 4
- Galactose metabolism: 3, 3
- Anaplerotic Reactions: 3, 3
- Lysine metabolism: 2, 2
- Energy Production and Conversion: 2, 3
- beta-Alanine metabolism: 2, 2
- Phenylalanine, tyrosine and tryptophan biosynthesis: 2, 3
- Nitrogen metabolism: 2, 1
- Pyrimidine metabolism: 2, 2
- Glyoxylate and dicarboxylate metabolism: 2, 3
- Fructose and mannose metabolism: 2, 6
- Teichoic acid biosynthesis: 2, 1
- Glutathione metabolism: 2, 1
- Glycine and Serine Metabolism: 2, 2
- Lipopolysaccharide biosynthesis: 2, 2
- Central Metabolism: 2, 2
- Methylglyoxal Metabolism: 2, 3
- Tryptophan metabolism: 2, 3
- Aminosugar metabolism: 2, 1
- Citrate cycle (TCA cycle): 2, 1
- Propanoate metabolism: 1, 1
- Lipids: 1, 3
- UREA CYCLE: 1, 1
- Nucleotide Metabolism: 1, 1
- Ubiquinone and other terpenoid-quinone biosynthesis: 1, 0
- Respiration: 1, 6
- Biotin metabolism: 1, 3
- Transport, Inner Membrane: 1, 2
- Other Amino Acid Metabolism: 1, 1
- Alternate Carbon and Nitrogen source, Amines and Polyamines Metabolism: 1, 1
- Lysine biosynthesis: 1, 1
- Glycerolipid metabolism: 1, 1
- Coenzymes and prosthetic groups: 1, 0
- Fatty acid activation: 1, 1
- Cholesterol metabolism: 1, 1
- N-Glycan biosynthesis: 1, 1
- Heparan sulfate degradation: 1, 2
- Peptidoglycan biosynthesis: 1, 2
- Alternate Carbon and Nitrogen source, Dipeptide Metabolism: 1, 1
- Lipopolysaccharide Biosynthesis / Recycling: 1, 1
- Amino acids and related molecules: 1, 2
- Phenylalanine metabolism: 1, 1
- Nucleotides and nucleic acids: 1, 1
- Nicotinate and nicotinamide metabolism: 1, 1
- ATP-driven transport: 1, 1
- Pyrimidine synthesis: 1, 1
- Cofactor biosynthesis: Vitamin B12: 1, 1
- CoA Biosynthesis: 1, 1
- Raffinose Metabolism: 1, 5
- PEP-dependent transporter: 1, 1
- Selenoamino acid metabolism: 1, 1
- ROS Detoxification: 1, 1
- Plant polysaccharide degradation: 1, 1
- Cell wall: 1, 1
- Cofactor and Prosthetic Group Metabolism: 1, 1
- Thiamine metabolism: 1, 1
- Sulfur metabolism: 1, 1
- Aminosugars metabolism: 1, 3
- Pentose and glucuronate interconversions: 1, 0
- Purine catabolism: 1, 4